Cardiolipin Biosynthesis CL(22:5(4Z,7Z,10Z,13Z,16Z)/22:5(7Z,10Z,13Z,16Z,19Z)/22:5(4Z,7Z,10Z,13Z,16Z)/22:6(4Z,7Z,10Z,13Z,16Z,19Z)) (SMP0080194, PW081210)

Organism: Bos taurus
Category: Metabolic

Description
Cardiolipin (CL) is an important component of the inner mitochondrial membrane where it constitutes about 20% of the total lipid composition. It is essential for the optimal function of numerous enzymes that are involved in mitochondrial energy metabolism. (Wikipedia) Cardiolipin biosynthesis occurs mainly in the mitochondria, but there also exists an alternative synthesis route for CDP-diacylglycerol that takes place in the endoplasmic reticulum. This second route may supplement this pathway. All membrane-localized enzymes are coloured dark green in the image. First, dihydroxyacetone phosphate (or glycerone phosphate) from glycolysis is used by the cytosolic enzyme glycerol-3-phosphate dehydrogenase [NAD(+)] to synthesize sn-glycerol 3-phosphate. Second, the mitochondrial outer membrane enzyme glycerol-3-phosphate acyltransferase esterifies an acyl-group to the sn-1 position of sn-glycerol 3-phosphate to form 1-acyl-sn-glycerol 3-phosphate (lysophosphatidic acid or LPA). Third, the enzyme 1-acyl-sn-glycerol-3-phosphate acyltransferase converts LPA into phosphatidic acid (PA or 1,2-diacyl-sn-glycerol 3-phosphate) by esterifying an acyl-group to the sn-2 position of the glycerol backbone. PA is then transferred to the inner mitochondrial membrane to continue cardiolipin synthesis. Fourth, magnesium-dependent phosphatidate cytidylyltransferase catalyzes the conversion of PA into CDP-diacylglycerol. Fifth, CDP-diacylglycerol--glycerol-3-phosphate 3-phosphatidyltransferase synthesizes phosphatidylglycerophosphate (PGP). Sixth, phosphatidylglycerophosphatase and protein-tyrosine phosphatase dephosphorylates PGP to form phosphatidylglycerol (PG). Last, cardiolipin synthase catalyzes the synthesis of cardiolipin by transferring a phosphatidyl group from a second CDP-diacylglycerol to PG. It requires a divalent metal cation cofactor.

Reactions
1. NADH + Dihydroxyacetone phosphate + Hydrogen Ion => NAD + Glycerol 3-phosphate; catalyst: Glycerol-3-phosphate dehydrogenase [NAD(+)], cytoplasmic (GPD1)
2. Osbondoyl-CoA + Glycerol 3-phosphate => Coenzyme A + LPA(22:5(4Z,7Z,10Z,13Z,16Z)/0:0); catalyst: Dihydroxyacetone phosphate acyltransferase (GNPAT)
3. Clupanodonoyl-CoA + LPA(22:5(4Z,7Z,10Z,13Z,16Z)/0:0) => Coenzyme A + PA(22:5(4Z,7Z,10Z,13Z,16Z)/22:5(7Z,10Z,13Z,16Z,19Z)); catalyst: 1-acyl-sn-glycerol-3-phosphate acyltransferase delta (AGPAT4)
4. Transport: PA(22:5(4Z,7Z,10Z,13Z,16Z)/22:5(7Z,10Z,13Z,16Z,19Z)) [Mitochondrial Outer Membrane] => PA(22:5(4Z,7Z,10Z,13Z,16Z)/22:5(7Z,10Z,13Z,16Z,19Z)) [Mitochondrial Inner Membrane]
5. Cytidine triphosphate + PA(22:5(4Z,7Z,10Z,13Z,16Z)/22:5(7Z,10Z,13Z,16Z,19Z)) => Pyrophosphate + CDP-DG(22:5(4Z,7Z,10Z,13Z,16Z)/22:5(7Z,10Z,13Z,16Z,19Z)); catalyst: Phosphatidate cytidylyltransferase 2 (CDS2); EC 2.7.7.41
6. CDP-DG(22:5(4Z,7Z,10Z,13Z,16Z)/22:5(7Z,10Z,13Z,16Z,19Z)) + Glycerol 3-phosphate => Cytidine monophosphate + PGP(22:5(4Z,7Z,10Z,13Z,16Z)/22:5(7Z,10Z,13Z,16Z,19Z)); catalyst: CDP-diacylglycerol--glycerol-3-phosphate 3-phosphatidyltransferase, mitochondrial (PGS1); EC 2.7.8.5
7. Water + PGP(22:5(4Z,7Z,10Z,13Z,16Z)/22:5(7Z,10Z,13Z,16Z,19Z)) => Phosphate + PG(22:5(4Z,7Z,10Z,13Z,16Z)/22:5(7Z,10Z,13Z,16Z,19Z)); catalyst: Protein tyrosine phosphatase, mitochondrial 1 (PTPMT1)
8. CDP-DG(22:5(4Z,7Z,10Z,13Z,16Z)/22:6(4Z,7Z,10Z,13Z,16Z,19Z)) + PG(22:5(4Z,7Z,10Z,13Z,16Z)/22:5(7Z,10Z,13Z,16Z,19Z)) => Cytidine monophosphate + CL(22:5(4Z,7Z,10Z,13Z,16Z)/22:5(7Z,10Z,13Z,16Z,19Z)/22:5(4Z,7Z,10Z,13Z,16Z)/22:6(4Z,7Z,10Z,13Z,16Z,19Z)); catalyst: CRLS1 protein (CRLS1)

Linked pathways
Glycolysis via Dihydroxyacetone phosphate

Proteins
Glycerol-3-phosphate dehydrogenase [NAD(+)], cytoplasmic (GPD1, Q5EA88); Phosphatidate cytidylyltransferase 2 (CDS2, A0JNC1); Dihydroxyacetone phosphate acyltransferase (GNPAT, A4IF87); CDP-diacylglycerol--glycerol-3-phosphate 3-phosphatidyltransferase, mitochondrial (PGS1, Q2KJ28); CRLS1 protein (CRLS1, A5PJS7); Protein tyrosine phosphatase, mitochondrial 1 (PTPMT1, Q2NKZ7); 1-acyl-sn-glycerol-3-phosphate acyltransferase delta (AGPAT4, Q5E9R2)

Metabolites
CDP-DG(22:5(4Z,7Z,10Z,13Z,16Z)/22:5(7Z,10Z,13Z,16Z,19Z)); CDP-DG(22:5(4Z,7Z,10Z,13Z,16Z)/22:6(4Z,7Z,10Z,13Z,16Z,19Z)); CL(22:5(4Z,7Z,10Z,13Z,16Z)/22:5(7Z,10Z,13Z,16Z,19Z)/22:5(4Z,7Z,10Z,13Z,16Z)/22:6(4Z,7Z,10Z,13Z,16Z,19Z)); Clupanodonoyl-CoA; Coenzyme A; Cytidine monophosphate; Cytidine triphosphate; Dihydroxyacetone phosphate; Glycerol 3-phosphate; Hydrogen Ion; LPA(22:5(4Z,7Z,10Z,13Z,16Z)/0:0); NAD; NADH; Osbondoyl-CoA; PA(22:5(4Z,7Z,10Z,13Z,16Z)/22:5(7Z,10Z,13Z,16Z,19Z)); PG(22:5(4Z,7Z,10Z,13Z,16Z)/22:5(7Z,10Z,13Z,16Z,19Z)); PGP(22:5(4Z,7Z,10Z,13Z,16Z)/22:5(7Z,10Z,13Z,16Z,19Z)); Phosphate; Pyrophosphate; Water